Pyrimidine synthesis in Staphylococcus aureus M1256
Subsystem of AGORA2 Staphylococcus aureus M1256, a genome-scale metabolic model of Staphylococcus aureus M1256, version 2.01. It holds 23 reactions and 14 genes.

1. Carbamoyl-Phosphate Synthase (Glutamine-Hydrolysing), EC 6.3.5.5
   2 ATP + L-glutamine + H2O + Bicarbonate => 2 ADP + Carbamoyl phosphate + L-glutamate + 2 H+ + phosphate  (cytosol)
   Genes: 1169271.3.1997_1.peg or 1169271.3.1998_4.peg

2. aspartate carbamoyltransferase, EC 2.1.3.2
   L-aspartate + Carbamoyl phosphate => N-Carbamoyl-L-aspartate + H+ + phosphate  (cytosol)
   Genes: 1169271.3.2000_5.peg

3. Dihydroorotase, EC 3.5.2.3
   (S)-dihydroorotate + H2O <=> N-Carbamoyl-L-aspartate + H+  (cytosol)
   Genes: 1169271.3.1999_6.peg

4. CTP Synthase (Glutamine), EC 6.3.4.2
   ATP + L-glutamine + H2O + UTP => ADP + CTP + L-glutamate + 2 H+ + phosphate  (cytosol)
   Genes: 1169271.3.1031_19.peg

5. dihydoorotic acid dehydrogenase (quinone8), EC 1.3.5.2
   (S)-dihydroorotate + Ubiquinone-8 => Orotate + Ubiquinol-8  (cytosol)
   Genes: 1169271.3.559_12.peg

6. Orotidine-5-phosphate pyrophosphate phosphoribosyltransferase, EC 2.4.2.10
   Orotate + 5-Phospho-alpha-D-ribose 1-diphosphate => Orotidine 5-phosphate + Diphosphate  (cytosol)
   Genes: 1169271.3.1995_13.peg

7. Orotidine-5-Phosphate Decarboxylase, EC 4.1.1.23
   H+ + Orotidine 5-phosphate => CO2 + UMP  (cytosol)
   Genes: 1169271.3.1996_14.peg

8. dihydroorotic acid (menaquinone-8), EC 1.3.5.2
   (S)-dihydroorotate + Menaquinone 8 => Menaquinol 8 + Orotate  (cytosol)
   Genes: 1169271.3.559_12.peg

9. Uridine Kinase (ATP:Uridine), EC 2.7.1.213, 2.7.1.48
   ATP + Uridine => ADP + H+ + UMP  (cytosol)
   Genes: WWG_RS11715

10. cytidine kinase (dCTP:Cytidine), EC 2.7.1.48
   Cytidine + dCTP => CMP + dCDP + H+  (cytosol)
   Genes: WWG_RS11715

11. cytidine kinase (dUTP:Cytidine), EC 2.7.1.48
   Cytidine + dUTP => CMP + dUDP + H+  (cytosol)
   Genes: WWG_RS11715

12. cytidine kinase (dATP:Cytidine), EC 2.7.1.48
   Cytidine + dATP => CMP + dADP + H+  (cytosol)
   Genes: WWG_RS11715

13. cytidine kinase (dGTP:Cytidine), EC 2.7.1.48
   Cytidine + dGTP => CMP + dGDP + H+  (cytosol)
   Genes: WWG_RS11715

14. cytidine kinase (dTTP:Cytidine), EC 2.7.1.48
   Cytidine + dTTP => CMP + dTDP + H+  (cytosol)
   Genes: WWG_RS11715

15. uridine kinase (GTP:Uridine), EC 2.7.1.48
   GTP + Uridine => GDP + H+ + UMP  (cytosol)
   Genes: WWG_RS11715

16. uridine kinase (ITP:Uridine), EC 2.7.1.48
   ITP(3-) + Uridine => H+ + IDP(3-) + UMP  (cytosol)
   Genes: WWG_RS11715

17. uridine kinase (UTP:Uridine), EC 2.7.1.48
   Uridine + UTP => H+ + UDP + UMP  (cytosol)
   Genes: WWG_RS11715

18. uridine kinase (dCTP:Uridine), EC 2.7.1.48
   dCTP + Uridine => dCDP + H+ + UMP  (cytosol)
   Genes: WWG_RS11715

19. uridine kinase (dUTP:Uridine), EC 2.7.1.48
   dUTP + Uridine => dUDP + H+ + UMP  (cytosol)
   Genes: WWG_RS11715

20. uridine kinase (dATP:Uridine), EC 2.7.1.48
   dATP + Uridine => dADP + H+ + UMP  (cytosol)
   Genes: WWG_RS11715

21. uridine kinase (dGTP:Uridine), EC 2.7.1.48
   dGTP + Uridine => dGDP + H+ + UMP  (cytosol)
   Genes: WWG_RS11715

22. uridine kinase (dTTP:Uridine), EC 2.7.1.48
   dTTP + Uridine => dTDP + H+ + UMP  (cytosol)
   Genes: WWG_RS11715

23. yUMP synthetase, EC 4.2.1.70
   alpha-D-Ribose 5-phosphate + uracil <=> H2O + Pseudouridine 5-phosphate  (cytosol)
   Genes: (WWG_RS08510 and WWG_RS13465) or (WWG_RS12300 and unknown genes and WWG_RS11040 and unknown gene and WWG_RS13830)

Genes: 1169271.3.2000_5.peg, 1169271.3.1997_1.peg, 1169271.3.1998_4.peg, 1169271.3.1031_19.peg, 1169271.3.559_12.peg, 1169271.3.1999_6.peg, 1169271.3.1996_14.peg, 1169271.3.1995_13.peg, WWG_RS11715, WWG_RS08510, WWG_RS13465, WWG_RS12300, WWG_RS11040, WWG_RS13830